2'-deoxy-alpha-D-ribose 1-phosphate degradation in an organism or community that the file does not name
Subsystem of MAGs_co_5657 (ParkinsonLab/ChickenGIT_modeling), a genome-scale metabolic model of an organism or community that the file does not name. It holds 3 reactions and 2 genes.

1. D-Ribose 1,5-phosphomutase (rxn00778_c0), EC 5.4.2.2, 2.7.5.1
   Ribose 1-phosphate ⇌ ribose-5-phosphate  (cytosol)
   Genes: MAGs_co_5657_fna1_301461_299845 or MAGs_co_5657_fna4_15519_16697

2. 2-Deoxy-D-ribose 1-phosphate 1,5-phosphomutase (rxn01986_c0), EC 5.4.2.7, 2.7.5.6
   deoxyribose-1-phosphate ⇌ deoxyribose-5-phosphate  (cytosol)
   Genes: MAGs_co_5657_fna4_15519_16697

3. D-Ribose 1,5-phosphomutase (rxn15115_c0), EC 5.4.2.2, 2.7.5.1
   Ribose 1-phosphate ⇌ alpha-D-Ribose 5-phosphate  (cytosol)
   Genes: MAGs_co_5657_fna1_301461_299845 or MAGs_co_5657_fna4_15519_16697